Glycerolipid metabolism - Helicobacter pylori F32
KEGG pathway heq00561
Organism: Helicobacter pylori F32 (Prokaryotes > Bacteria > Campylobacterota > Helicobacter)
Genes are placed on KEGG's reference pathway by orthology. The organism may not use every step.
Class: Metabolism > Lipid metabolism

Reactions:
- 1-Acyl-sn-glycerol 3-phosphate => Phosphatidate. Phosphatidate + CoA <=> 1-Acyl-sn-glycerol 3-phosphate + Acyl-CoA (R02241, EC 2.3.1.51). Catalysed by 1-acyl-sn-glycerol-3-phosphate acyltransferase: plsC (HPF32_0053).
- Acyl phosphate + sn-Glycerol 3-phosphate => 1-Acyl-sn-glycerol 3-phosphate. Acyl phosphate + sn-Glycerol 3-phosphate <=> 1-Acyl-sn-glycerol 3-phosphate + Orthophosphate (R12241, EC 2.3.1.275). Catalysed by acyl phosphate:glycerol-3-phosphate acyltransferase: HPF32_1398.
- 1,2-Diacyl-sn-glycerol => Phosphatidate. ATP + 1,2-Diacyl-sn-glycerol <=> ADP + Phosphatidate (R02240, EC 2.7.1.107). Catalysed by diacylglycerol kinase (ATP): dgkA (HPF32_0625).
- Glycerol <=> D-Glyceraldehyde. Glycerol + NADP+ <=> D-Glyceraldehyde + NADPH + H+ (R01041, EC 1.1.1.2). Catalysed by alcohol dehydrogenase (NADP+): HPF32_1040.
- Acyl-[acyl-carrier protein] => Acyl phosphate. Acyl-[acyl-carrier protein] + Orthophosphate <=> Acyl phosphate + Acyl-carrier protein (R12240, EC 2.3.1.274). Catalysed by phosphate acyltransferase: plsX (HPF32_0209).
